Pyrimidine metabolism in an organism or community that the file does not name
Subsystem of model_spneumoniaeR6 (BioSystemsUM/biomeneco), a genome-scale metabolic model of an organism or community that the file does not name. It holds 48 reactions and 29 genes.

1. ADP+dCDP<=>ATP+dCMP, EC 2.7.4.14, 2.7.4.25
   ATP + dCMP <-> dCDP + ADP  (inlasmic)
   Genes: cmk
   KEGG R01665

2. ATP+dCDP<=>ADP+dCTP, EC 2.7.4.6
   dCDP + ATP <-> dCTP + ADP  (inlasmic)
   Genes: ndk
   KEGG R02326

3. dCTP+Cytidine=>dCDP+CMP, EC 2.7.1.48
   Cytidine + dCTP -> CMP + dCDP  (inlasmic)
   Genes: udK
   KEGG R02371

4. dCTP+Uridine=>dCDP+UMP, EC 2.7.1.48
   dCTP + Uridine -> dCDP + UMP  (inlasmic)
   Genes: udK
   KEGG R02327

5. ATP+UMP<=>ADP+UDP, EC 2.7.4.14, 2.7.4.22, 2.7.4.4
   ATP + UMP <-> UDP + ADP  (inlasmic)
   Genes: pyrH
   KEGG R00158

6. UMP+H2O=>Uridine+Orthophosphate, EC 3.1.3.5
   H2O + UMP -> Uridine + Orthophosphate  (inlasmic)
   Genes: spr1057
   KEGG R00963

7. ATP+Uridine=>ADP+UMP, EC 2.7.1.48
   ATP + Uridine -> UMP + ADP  (inlasmic)
   Genes: udK
   KEGG R00964

8. UMP+Diphosphate<=>Uracil+5-Phospho-alpha-D-ribose1-diphosphate, EC 2.4.2.9
   UMP + Diphosphate <-> 5-Phospho-alpha-D-ribose 1-diphosphate + Uracil  (inlasmic)
   Genes: pyrR or upp
   KEGG R00966

9. Deoxyuridine+Orthophosphate<=>Uracil+2-Deoxy-D-ribose1-phosphate, EC 2.4.2.1, 2.4.2.23, 2.4.2.4
   Deoxyuridine + Orthophosphate <-> Uracil + 2-Deoxy-D-ribose 1-phosphate  (inlasmic)
   Genes: deoD or pnp
   KEGG R02484

10. Uridine+Orthophosphate<=>Uracil+alpha-D-Ribose1-phosphate, EC 2.4.2.3
   Uridine + Orthophosphate <-> Uracil + alpha-D-Ribose 1-phosphate  (inlasmic)
   Genes: spr0068
   KEGG R01876

11. Orotate+5-Phospho-alpha-D-ribose1-diphosphate=>Orotidine5'-phosphate+Diphosphate, EC 2.4.2.10
   5-Phospho-alpha-D-ribose 1-diphosphate + Orotate -> Orotidine 5'-phosphate + Diphosphate  (inlasmic)
   Genes: pyrE
   KEGG R01870

12. Orotidine5'-phosphate=>UMP+CO2, EC 4.1.1.23
   Orotidine 5'-phosphate -> UMP + CO2  (inlasmic)
   Genes: pyrF
   KEGG R00965

13. dGTP+Uridine=>dGDP+UMP, EC 2.7.1.48
   Uridine + dGTP -> dGDP + UMP  (inlasmic)
   Genes: udK
   KEGG R01880

14. GTP+Uridine=>GDP+UMP, EC 2.7.1.48
   GTP + Uridine -> UMP + GDP  (inlasmic)
   Genes: udK
   KEGG R00968

15. dTTP+Uridine=>dTDP+UMP, EC 2.7.1.48
   Uridine + dTTP -> UMP + dTDP  (inlasmic)
   Genes: udK
   KEGG R02097

16. ATP+dTMP<=>ADP+dTDP, EC 2.7.4.9
   ATP + dTMP <-> ADP + dTDP  (inlasmic)
   Genes: tmk
   KEGG R02094

17. ATP+dTDP<=>ADP+dTTP, EC 2.7.4.6
   ATP + dTDP <-> ADP + dTTP  (inlasmic)
   Genes: ndk
   KEGG R02093

18. dTTP+Cytidine=>dTDP+CMP, EC 2.7.1.48
   Cytidine + dTTP -> CMP + dTDP  (inlasmic)
   Genes: udK
   KEGG R02096

19. UTP+Uridine=>UDP+UMP, EC 2.7.1.48
   Uridine + UTP -> UDP + UMP  (inlasmic)
   Genes: udK
   KEGG R00967

20. ATP+CMP<=>ADP+CDP, EC 2.7.4.14, 2.7.4.25
   CMP + ATP <-> ADP + CDP  (inlasmic)
   Genes: cmk
   KEGG R00512

21. Thioredoxin+CDP=>dCDP+Thioredoxindisulfide+H2O, EC 1.17.4.1
   Thioredoxin + CDP -> H2O + dCDP + Thioredoxin disulfide  (inlasmic)
   Genes: nrdE and nrdF
   KEGG R02024

22. Thioredoxindisulfide+NADPH+H+=>Thioredoxin+NADP+, EC 1.8.1.9
   H+ + NADPH + Thioredoxin disulfide -> NADP+ + Thioredoxin  (inlasmic)
   Genes: trxB or trxA
   KEGG R02016

23. CTP+Thioredoxin=>dCTP+Thioredoxindisulfide+H2O, EC 1.17.4.2
   CTP + Thioredoxin -> H2O + dCTP + Thioredoxin disulfide  (inlasmic)
   Genes: nrdD
   KEGG R02022

24. UTP+Thioredoxin=>dUTP+Thioredoxindisulfide+H2O, EC 1.17.4.2
   Thioredoxin + UTP -> H2O + dUTP + Thioredoxin disulfide  (inlasmic)
   Genes: nrdD
   KEGG R02023

25. ATP+dUDP<=>ADP+dUTP, EC 2.7.4.6
   ATP + dUDP <-> ADP + dUTP  (inlasmic)
   Genes: ndk
   KEGG R02331

26. Thioredoxin+UDP=>dUDP+Thioredoxindisulfide+H2O, EC 1.17.4.1
   UDP + Thioredoxin -> H2O + dUDP + Thioredoxin disulfide  (inlasmic)
   Genes: nrdE and nrdF
   KEGG R02018

27. ATP+dUMP<=>ADP+dUDP, EC 2.7.4.4, 2.7.4.9
   ATP + dUMP <-> dUDP + ADP  (inlasmic)
   Genes: tmk
   KEGG R02098

28. ATP+CDP<=>ADP+CTP, EC 2.7.4.6
   ATP + CDP <-> CTP + ADP  (inlasmic)
   Genes: ndk
   KEGG R00570

29. ATP+UDP<=>ADP+UTP, EC 2.7.4.6
   ATP + UDP <-> ADP + UTP  (inlasmic)
   Genes: ndk
   KEGG R00156

30. UTP+Cytidine=>UDP+CMP, EC 2.7.1.48
   Cytidine + UTP -> CMP + UDP  (inlasmic)
   Genes: udK
   KEGG R00516

31. ATP+UTP+NH3=>ADP+Orthophosphate+CTP, EC 6.3.4.2
   NH3 + ATP + UTP -> CTP + Orthophosphate + ADP  (inlasmic)
   Genes: pyrG
   KEGG R00571

32. ATP+UTP+L-Glutamine+H2O=>ADP+Orthophosphate+CTP+L-Glutamate, EC 6.3.4.2
   H2O + ATP + L-Glutamine + UTP -> CTP + Orthophosphate + ADP + L-Glutamate  (inlasmic)
   Genes: pyrG
   KEGG R00573

33. UTP+H2O=>UMP+Diphosphate, EC 3.6.1.19, 3.6.1.8
   H2O + UTP -> UMP + Diphosphate  (inlasmic)
   Genes: spr1695
   KEGG R00662

34. CMP+H2O=>Cytidine+Orthophosphate, EC 3.1.3.5
   H2O + CMP -> Cytidine + Orthophosphate  (inlasmic)
   Genes: spr1057
   KEGG R00511

35. ATP+Cytidine=>ADP+CMP, EC 2.7.1.48
   Cytidine + ATP -> CMP + ADP  (inlasmic)
   Genes: udK
   KEGG R00513

36. dGTP+Cytidine=>dGDP+CMP, EC 2.7.1.48
   Cytidine + dGTP -> CMP + dGDP  (inlasmic)
   Genes: udK
   KEGG R02091

37. GTP+Cytidine=>GDP+CMP, EC 2.7.1.48
   Cytidine + GTP -> CMP + GDP  (inlasmic)
   Genes: udK
   KEGG R00517

38. Cytidine+H2O=>Uridine+NH3, EC 3.5.4.5
   H2O + Cytidine -> NH3 + Uridine  (inlasmic)
   Genes: cdd or comEB or cdd or spr0022
   KEGG R01878

39. dCMP+H2O=>Deoxycytidine+Orthophosphate, EC 3.1.3.5
   H2O + dCMP -> Orthophosphate + Deoxycytidine  (inlasmic)
   Genes: spr1057
   KEGG R01664

40. Deoxycytidine+H2O=>Deoxyuridine+NH3, EC 3.5.4.14, 3.5.4.5
   H2O + Deoxycytidine -> Deoxyuridine + NH3  (inlasmic)
   Genes: spr0022 or comEB or cdd or cdd
   KEGG R02485

41. ATP+Deoxyuridine=>ADP+dUMP, EC 2.7.1.21
   Deoxyuridine + ATP -> ADP + dUMP  (inlasmic)
   Genes: tdk
   KEGG R02099

42. dUMP+5,10-Methylenetetrahydrofolate=>Dihydrofolate+dTMP, EC 2.1.1.45
   5,10-Methylenetetrahydrofolate + dUMP -> dTMP + Dihydrofolate  (inlasmic)
   Genes: thyA
   KEGG R02101

43. dUMP+H2O=>Deoxyuridine+Orthophosphate, EC 3.1.3.5
   H2O + dUMP -> Deoxyuridine + Orthophosphate  (inlasmic)
   Genes: spr1057
   KEGG R02102

44. 2ATP+L-Glutamine+HCO3-+H2O+H+=>2ADP+Orthophosphate+L-Glutamate+Carbamoylphosphate, EC 6.3.5.5
   H2O + H+ + 2 ATP + L-Glutamine + HCO3- -> Orthophosphate + 2 ADP + Carbamoyl phosphate + L-Glutamate  (inlasmic)
   Genes: (carB and carA) or carB
   KEGG R00575

45. Carbamoylphosphate+L-Aspartate=>Orthophosphate+N-Carbamoyl-L-aspartate, EC 2.1.3.2
   L-Aspartate + Carbamoyl phosphate -> N-Carbamoyl-L-aspartate + Orthophosphate  (inlasmic)
   Genes: carB
   KEGG R01397

46. N-Carbamoyl-L-aspartate=>(S)-Dihydroorotate+H2O, EC 3.5.2.3
   N-Carbamoyl-L-aspartate -> H2O + (S)-Dihydroorotate  (inlasmic)
   Genes: pyrC or carB
   KEGG R01993

47. (S)-Dihydroorotate+Fumarate=>Orotate+Succinate, EC 1.3.98.1
   (S)-Dihydroorotate + Fumarate -> Orotate + Succinate  (inlasmic)
   Genes: pyrD
   KEGG R01867

48. Orotate+H++NADH=>(S)-Dihydroorotate+NAD+, EC 1.3.1.14
   NADH + Orotate + H+ -> (S)-Dihydroorotate + NAD+  (inlasmic)
   Genes: pyrD
   KEGG R01869